A KEGG organism pathway
Organism: Tardiphaga sp. vice154 (Prokaryotes > Bacteria > Alphaproteobacteria > Tardiphaga)
Projected from a reference pathway through KEGG orthologs, so not all of it need apply to this organism.
Only part of this genome's gene assignments is listed here.

[Reaction sequence 1]
Step 1: Phosphatidylethanolamine => Phosphatidyl-N-methylethanolamine. S-Adenosyl-L-methionine + Phosphatidylethanolamine <=> S-Adenosyl-L-homocysteine + Phosphatidyl-N-methylethanolamine (R02056, EC 2.1.1.17). Catalysed by phosphatidylethanolamine/phosphatidyl-N-methylethanolamine N-methyltransferase: FIU28_01630, FIU28_05690.
Step 2: Phosphatidyl-N-methylethanolamine => Phosphatidyl-N-dimethylethanolamine. S-Adenosyl-L-methionine + Phosphatidyl-N-methylethanolamine <=> S-Adenosyl-L-homocysteine + Phosphatidyl-N-dimethylethanolamine (R03424, EC 2.1.1.71). Catalysed by phosphatidylethanolamine/phosphatidyl-N-methylethanolamine N-methyltransferase: FIU28_01630, FIU28_05690.
Step 3: Phosphatidyl-N-dimethylethanolamine => Phosphatidylcholine. S-Adenosyl-L-methionine + Phosphatidyl-N-dimethylethanolamine <=> S-Adenosyl-L-homocysteine + Phosphatidylcholine (R01320, EC 2.1.1.71). Catalysed by phosphatidylethanolamine/phosphatidyl-N-methylethanolamine N-methyltransferase: FIU28_01630, FIU28_05690.

[Further reactions]
* CDP-diacylglycerol => Phosphatidylserine. CDP-diacylglycerol + L-Serine <=> CMP + Phosphatidylserine (R01800, EC 2.7.8.8). Catalysed by CDP-diacylglycerol---serine O-phosphatidyltransferase: pssA (FIU28_11640).
* sn-Glycero-3-phosphocholine => sn-Glycerol 3-phosphate + Choline. sn-Glycero-3-phosphocholine + H2O <=> Choline + sn-Glycerol 3-phosphate (R01030, EC 3.1.4.46). Catalysed by glycerophosphoryl diester phosphodiesterase: FIU28_16170.
* sn-Glycerol 3-phosphate => 1-Acyl-sn-glycerol 3-phosphate. Acyl phosphate + sn-Glycerol 3-phosphate <=> 1-Acyl-sn-glycerol 3-phosphate + Orthophosphate (R12241, EC 2.3.1.275). Catalysed by acyl phosphate:glycerol-3-phosphate acyltransferase: plsY (FIU28_15750).
* sn-Glycero-3-phosphoethanolamine => Ethanolamine + sn-Glycerol 3-phosphate. sn-Glycero-3-phosphoethanolamine + H2O <=> Ethanolamine + sn-Glycerol 3-phosphate (R01470, EC 3.1.4.46). Catalysed by glycerophosphoryl diester phosphodiesterase: FIU28_16170.
* CDP-diacylglycerol => Phosphatidylglycerophosphate. CDP-diacylglycerol + sn-Glycerol 3-phosphate <=> CMP + Phosphatidylglycerophosphate (R01801, EC 2.7.8.5). Catalysed by CDP-diacylglycerol---glycerol-3-phosphate 3-phosphatidyltransferase: pgsA (FIU28_20770).

The pathway described above: Glycerophospholipid metabolism - Tardiphaga sp. vice154
KEGG pathway tarv00564
Class: Metabolism > Lipid metabolism

[Modules complete in this genome]
* Phosphatidylcholine (PC) biosynthesis, PE => PC (M00091)
* Phosphatidylethanolamine (PE) biosynthesis, PA => PS => PE (M00093)
